1852391.0 (lanl/friendlyNets): Alanine, aspartate and glutamate metabolism
Organism: Clostridiales bacterium Marseille-P2986
11 reactions and 18 genes.
The model file names no subsystems; reactions are grouped by the subsystem or pathway that their identifiers have in BiGG, VMH, KEGG or MetaCyc, so a group may be only a fragment of its pathway.

1. L-Aspartic acid:oxygen oxidoreductase (deaminating) (rxn00262_c0), EC 1.4.3.16, 1.4.3.2
   O2 + H2O + L-Aspartate → NH3 + H2O2 + Oxaloacetate  (cytosol)
   Genes: MCX7951259.1

2. L-Aspartate:2-oxoglutarate aminotransferase (rxn00260_c0), EC 2.6.1.1
   2-Oxoglutarate + L-Aspartate ⇌ L-Glutamate + Oxaloacetate  (cytosol)
   Genes: MCX7951822.1 or MCX7951776.1 or MCX7951866.1

3. L-glutamine:D-fructose-6-phosphate isomerase (deaminating) (rxn00555_c0), EC 2.6.1.16
   L-Glutamine + D-fructose-6-phosphate ⇌ D-Glucosamine phosphate + L-Glutamate  (cytosol)
   Genes: MCX7951547.1

4. L-Glutamate:ammonia ligase (ADP-forming) (rxn00187_c0), EC 6.3.1.2
   ATP + NH3 + L-Glutamate → ADP + Phosphate + L-Glutamine + H+  (cytosol)
   Genes: MCX7951525.1 or MCX7951268.1

5. L-aspartate:L-glutamine amido-ligase (AMP-forming) (rxn00416_c0), EC 6.3.5.4
   L-Glutamine + H2O + ATP + L-Aspartate → L-Asparagine + PPi + AMP + L-Glutamate + 2 H+  (cytosol)
   Genes: MCX7951917.1

6. L-Glutamate:NADP+ oxidoreductase (deaminating) (rxn00184_c0), EC 1.4.1.3, 1.4.1.4
   H2O + NADP + L-Glutamate ⇌ NADPH + NH3 + 2-Oxoglutarate + H+  (cytosol)
   Genes: MCX7951734.1 or MCX7951859.1 or MCX7951328.1

7. L-Glutamate:NADP+ oxidoreductase (transaminating) (rxn00085_c0), EC 1.4.1.13
   NADP + 2 L-Glutamate ⇌ NADPH + 2-Oxoglutarate + L-Glutamine + H+  (cytosol)
   Genes: MCX7951328.1

8. L-Glutamine amidohydrolase (rxn00189_c0), EC 3.5.1.2, 3.5.1.38, 6.3.5.4
   H2O + L-Glutamine → NH3 + L-Glutamate  (cytosol)
   Genes: MCX7951582.1 or MCX7951022.1 or MCX7951021.1 or MCX7951912.1

9. L-Asparagine amidohydrolase (rxn00342_c0), EC 3.5.1.1, 3.5.1.38
   H2O + L-Asparagine → NH3 + L-Aspartate  (cytosol)
   Genes: MCX7950845.1

10. L-Citrulline:L-aspartate ligase (AMP-forming) (rxn01434_c0), EC 6.3.4.5
   ATP + L-Aspartate + Citrulline → PPi + AMP + 2 H+ + L-Argininosuccinate  (cytosol)
   Genes: MCX7951346.1

11. 2-(Nomega-L-arginino)succinate arginine-lyase (fumarate-forming) (rxn00802_c0), EC 4.3.2.1
   L-Argininosuccinate ⇌ L-Arginine + Fumarate  (cytosol)
   Genes: MCX7951347.1